Purine catabolism in Streptococcus pneumoniae GA47033
Subsystem of AGORA2 Streptococcus pneumoniae GA47033, a genome-scale metabolic model of Streptococcus pneumoniae GA47033, version 2.01. It holds 7 reactions and 6 genes.

- 5-amino-1-(5-phospho-D-ribosyl)imidazole-4-carboxylate + H+ -> 5-amino-1-(5-phospho-D-ribosyl)imidazole + CO2 in the cytosol. 5aizc decarboxylase (EC 4.1.1.21), encoded by (SPAR87_RS03655 and SPAR87_RS03650) or SPAR87_RS03655 or SPAR87_RS03650. MetaNetX MNXR81638.
- 2-deoxyadenosine + phosphate <-> 2-Deoxy-D-ribose 1-phosphate + Adenine in the cytosol. Purine-Nucleoside Phosphorylase (Deoxyadenosine) (EC 2.4.2.1), encoded by SPAR87_RS05010 or SPAR87_RS04990. Rhea 27745; KEGG R02557; MetaNetX MNXR103344.
- Deoxyguanosine + phosphate <-> 2-Deoxy-D-ribose 1-phosphate + Guanine in the cytosol. Purine-Nucleoside Phosphorylase (Deoxyguanosine) (EC 2.4.2.1, 2.4.2.4), encoded by SPAR87_RS04990 or SPAR87_RS05010. Rhea 27741; KEGG R01969; MetaNetX MNXR103346.
- Deoxyinosine + phosphate <-> 2-Deoxy-D-ribose 1-phosphate + Hypoxanthine in the cytosol. Purine-Nucleoside Phosphorylase (Deoxyinosine) (EC 2.4.2.1, 2.4.2.4), encoded by SPAR87_RS05010 or SPAR87_RS04990. Rhea 27753; KEGG R02748; MetaNetX MNXR103348.
- Inosine + phosphate <-> Hypoxanthine + alpha-D-Ribose 1-phosphate in the cytosol. Purine-Nucleoside Phosphorylase (Inosine) (EC 2.4.2.1, 2.4.2.15), encoded by SPAR87_RS04990 or SPAR87_RS05010. Rhea 27649; KEGG R01863; MetaNetX MNXR103347.
- Guanosine + phosphate <-> Guanine + alpha-D-Ribose 1-phosphate in the cytosol. Purine-Nucleoside Phosphorylase (Guanosine) (EC 2.4.2.1, 2.4.2.15), encoded by SPAR87_RS04990 or SPAR87_RS05010. Rhea 13236; KEGG R02147; MetaNetX MNXR103345.
- 5-Phospho-alpha-D-ribose 1-diphosphate + Xanthine -> Diphosphate + Xanthosine 5-phosphate in the cytosol. xanthine phosphoribosyltransferase (EC 2.4.2.22, 2.4.2.8), encoded by SPAR87_RS10840 or SPAR87_RS09545. KEGG R02142; MetaNetX MNXR105243.